Cardiolipin Biosynthesis CL(20:2(11Z,14Z)/18:0/20:4(5Z,8Z,11Z,14Z)/22:5(4Z,7Z,10Z,13Z,16Z)) (SMP0694090)

Organism: Rattus norvegicus
Category: Metabolite Pathway / Metabolic

Description
Cardiolipin (CL) is an important component of the inner mitochondrial membrane where it constitutes about 20% of the total lipid composition. It is essential for the optimal function of numerous enzymes that are involved in mitochondrial energy metabolism (Wikipedia). Cardiolipin biosynthesis occurs mainly in the mitochondria, but there also exists an alternative synthesis route for CDP-diacylglycerol that takes place in the endoplasmic reticulum. This second route may supplement this pathway. All membrane-localized enzymes are coloured dark green in the image. First, dihydroxyacetone phosphate (or glycerone phosphate) from glycolysis is used by the cytosolic enzyme glycerol-3-phosphate dehydrogenase [NAD(+)] to synthesize sn-glycerol 3-phosphate. Second, the mitochondrial outer membrane enzyme glycerol-3-phosphate acyltransferase esterifies an acyl-group to the sn-1 position of sn-glycerol 3-phosphate to form 1-acyl-sn-glycerol 3-phosphate (lysophosphatidic acid or LPA). Third, the enzyme 1-acyl-sn-glycerol-3-phosphate acyltransferase converts LPA into phosphatidic acid (PA or 1,2-diacyl-sn-glycerol 3-phosphate) by esterifying an acyl-group to the sn-2 position of the glycerol backbone. PA is then transferred to the inner mitochondrial membrane to continue cardiolipin synthesis. Fourth, magnesium-dependent phosphatidate cytidylyltransferase catalyzes the conversion of PA into CDP-diacylglycerol. Fifth, CDP-diacylglycerol--glycerol-3-phosphate 3-phosphatidyltransferase synthesizes phosphatidylglycerophosphate (PGP). Sixth, phosphatidylglycerophosphatase and protein-tyrosine phosphatase dephosphorylates PGP to form phosphatidylglycerol (PG). Last, cardiolipin synthase catalyzes the synthesis of cardiolipin by transferring a phosphatidyl group from a second CDP-diacylglycerol to PG. It requires a divalent metal cation cofactor.

References
PMID 15057822, PMID 22673903, PMID 15489334, PMID 15632090